One subsystem of metaCyc (sthiele/pyasp), a genome-scale metabolic model of an organism or community that the file does not name: 6 reactions.
The model file names no subsystems; reactions are grouped by the subsystem or pathway that their identifiers have in BiGG, VMH, KEGG or MetaCyc, so a group may be only a fragment of its pathway.

- (S)-2,3-epoxysqualene: C30H50O <-> beta-amyrin: C30H50O in the CCO-CYTOSOL. rxn04330, no gene assigned.
- H+: H + beta-amyrin: C30H50O + NADPH: C21H26N7O17P3 + oxygen: O2 <-> olean-12-ene-3beta,24-diol: C30H50O2 + NADP+: C21H25N7O17P3 + H2O: H2O in the CCO-CYTOSOL. CYP93E1, no gene assigned.
- H+: H + olean-12-ene-3beta,24-diol: C30H50O2 + NADPH: C21H26N7O17P3 + oxygen: O2 <-> soyasapogenol B: C30H50O3 + NADP+: C21H25N7O17P3 + H2O: H2O in the CCO-CYTOSOL. RXN-8085, no gene assigned.
- H+: H + sophoradiol: C30H50O2 + NADPH: C21H26N7O17P3 + oxygen: O2 <-> soyasapogenol B: C30H50O3 + NADP+: C21H25N7O17P3 + H2O: H2O in the CCO-CYTOSOL. CYP93E1, no gene assigned.
- 2 H+: H + soyasapogenol B: C30H50O3 + UDP-D-glucuronate: C15H19N2O18P2 <-> soyasapogenol B-3-O-beta-glucuronide: C36H60O9 + UDP: C9H11N2O12P2 in the CCO-CYTOSOL. UDP-D-glucuronate:soyasapogenol 3-O-D-glucuronosyltransferase, no gene assigned.
- H+: H + beta-amyrin: C30H50O + NADPH: C21H26N7O17P3 + oxygen: O2 <-> sophoradiol: C30H50O2 + NADP+: C21H25N7O17P3 + H2O: H2O in the CCO-CYTOSOL. RXN-8083, no gene assigned.

Subsystem: soybean saponin I biosynthesis